A KEGG organism pathway
Organism: Bacillus velezensis FZB42 (Prokaryotes > Bacteria > Bacilli > Bacillus)
The steps and any description are KEGG's general ones. This genome's genes are matched to them by orthology.

[Reaction sequence 1 (genes listed for only part of it)]
1) Acetyl-CoA <=> Acetoacetyl-CoA. 2 Acetyl-CoA <=> CoA + Acetoacetyl-CoA (R00238, EC 2.3.1.9). Catalysed by acetyl-CoA C-acetyltransferase: RBAM_010530, RBAM_022450.
2) Acetoacetyl-CoA + Acetyl-CoA => (S)-3-Hydroxy-3-methylglutaryl-CoA. Reaction R01978. No gene is listed for this step.
3) (S)-3-Hydroxy-3-methylglutaryl-CoA => Acetoacetate + Acetyl-CoA. (S)-3-Hydroxy-3-methylglutaryl-CoA <=> Acetyl-CoA + Acetoacetate (R01360, EC 4.1.3.4). Catalysed by hydroxymethylglutaryl-CoA lyase: RBAM_018350.
4) Acetoacetate <=> (R)-3-Hydroxybutanoate. (R)-3-Hydroxybutanoate + NAD+ <=> Acetoacetate + NADH + H+ (R01361, EC 1.1.1.30). Catalysed by 3-hydroxybutyrate dehydrogenase: RBAM_018200, RBAM_037840.
5) From the product of step 3: Acetoacetate => Acetone. Acetoacetate <=> Acetone + CO2 (R01366, EC 4.1.1.4). Catalysed by acetoacetate decarboxylase: RBAM_030030.

[Reaction sequence 2 (genes listed for only part of it)]
1) L-Glutamate => 4-Aminobutanoate. Reaction R00261. No gene is listed for this step.
2) 4-Aminobutanoate <=> Succinate semialdehyde. 4-Aminobutanoate + 2-Oxoglutarate <=> Succinate semialdehyde + L-Glutamate (R01648, EC 2.6.1.19). Catalysed by 4-aminobutyrate aminotransferase / (S)-3-amino-2-methylpropionate transaminase / 5-aminovalerate transaminase: gabT (RBAM_004150).
3) Succinate semialdehyde => Succinate. Succinate semialdehyde + NAD+ + H2O <=> Succinate + NADH + H+ (R00713, EC 1.2.1.16). Catalysed by succinate-semialdehyde dehydrogenase / glutarate-semialdehyde dehydrogenase: RBAM_004160. Alternatively: Succinate semialdehyde + NADP+ + H2O <=> Succinate + NADPH + H+ (R00714, EC 1.2.1.16, 1.2.1.79). Catalysed by succinate-semialdehyde dehydrogenase / glutarate-semialdehyde dehydrogenase: RBAM_004160.

[Further reactions]
Acetoacetate <=> Acetoacetyl-CoA. Succinyl-CoA + Acetoacetate <=> Succinate + Acetoacetyl-CoA (R00410, EC 2.8.3.5). Catalysed by 3-oxoacid CoA-transferase subunit A: RBAM_018220; 3-oxoacid CoA-transferase subunit B: RBAM_018210.
Acetoacetyl-CoA <=> Acetoacetate. Acetoacetyl-CoA + Acetate <=> Acetoacetate + Acetyl-CoA (R01359, EC 2.8.3.8). Catalysed by acetate CoA/acetoacetate CoA-transferase alpha subunit: RBAM_019560; acetate CoA/acetoacetate CoA-transferase beta subunit: RBAM_019550.
Succinate <=> Fumarate. Quinone + Succinate <=> Hydroquinone + Fumarate (R02164, EC 1.3.5.1). Catalysed by succinate dehydrogenase flavoprotein subunit: sdhA (RBAM_025510); succinate dehydrogenase iron-sulfur subunit: sdhB (RBAM_025500); succinate dehydrogenase cytochrome b subunit: sdhC (RBAM_025520).
Pyruvate => (S)-2-Acetolactate. (S)-2-Acetolactate + CO2 <=> 2 Pyruvate (R00226, EC 2.2.1.6). Catalysed by acetolactate synthase I/II/III large subunit: ilvB (RBAM_025370), alsS (RBAM_033170); acetolactate synthase I/III small subunit: ilvN (RBAM_025360).
(S)-2-Acetolactate => (R)-Acetoin. (S)-2-Acetolactate <=> (R)-Acetoin + CO2 (R02948, EC 4.1.1.5). Catalysed by acetolactate decarboxylase: budA (RBAM_033160).
(R)-Acetoin <=> (R,R)-Butane-2,3-diol. (R,R)-Butane-2,3-diol + NAD+ <=> (R)-Acetoin + NADH + H+ (R02946, EC 1.1.1.4). Catalysed by (R,R)-butanediol dehydrogenase / meso-butanediol dehydrogenase / diacetyl reductase: RBAM_002060, RBAM_006650.
Diacetyl => (R)-Acetoin. (R)-Acetoin + NAD+ <=> Diacetyl + NADH + H+ (R02855, EC 1.1.1.303). Catalysed by (R,R)-butanediol dehydrogenase / meso-butanediol dehydrogenase / diacetyl reductase: RBAM_002060, RBAM_006650.
Butanoyl-CoA <=> Butanoylphosphate. Butanoyl-CoA + Orthophosphate <=> CoA + Butanoylphosphate (R01174, EC 2.3.1.19). Catalysed by phosphate butyryltransferase: yqiS (RBAM_022370).
Butanoyl-CoA <=> Butanoic acid. Butanoyl-CoA + Acetate <=> Butanoic acid + Acetyl-CoA (R01179, EC 2.8.3.8). Catalysed by acetate CoA/acetoacetate CoA-transferase alpha subunit: RBAM_019560; acetate CoA/acetoacetate CoA-transferase beta subunit: RBAM_019550.
Butanoic acid <=> Butanoylphosphate. ATP + Butanoic acid <=> ADP + Butanoylphosphate (R01688, EC 2.7.2.7). Catalysed by butyrate kinase: RBAM_022350.
Crotonoyl-CoA <=> (S)-3-Hydroxybutanoyl-CoA. (S)-3-Hydroxybutanoyl-CoA <=> Crotonoyl-CoA + H2O (R03026, EC 4.2.1.150). Catalysed by short-chain-enoyl-CoA hydratase: RBAM_018340.
(S)-3-Hydroxybutanoyl-CoA <=> Acetoacetyl-CoA. (S)-3-Hydroxybutanoyl-CoA + NAD+ <=> Acetoacetyl-CoA + NADH + H+ (R01975, EC 1.1.1.35). Catalysed by 3-hydroxyacyl-CoA dehydrogenase: RBAM_029920.
(S)-3-Hydroxybutanoyl-CoA <=> Acetoacetyl-CoA. (S)-3-Hydroxybutanoyl-CoA + NADP+ <=> Acetoacetyl-CoA + NADPH + H+ (R01976, EC 1.1.1.157). Catalysed by 3-hydroxybutyryl-CoA dehydrogenase: RBAM_022440.
meso-2,3-Butanediol <=> (S)-Acetoin. meso-2,3-Butanediol + NAD+ <=> (S)-Acetoin + NADH + H+ (R10504, EC 1.1.1.-). Catalysed by (R,R)-butanediol dehydrogenase / meso-butanediol dehydrogenase / diacetyl reductase: RBAM_002060, RBAM_006650.

This pathway is Butanoate metabolism - Bacillus velezensis FZB42.
KEGG pathway bay00650
Class: Metabolism > Carbohydrate metabolism
